One subsystem of . (ModelSEED/MicrobiomeNotebooks), a genome-scale metabolic model of Bacteroides xylanisolvens: 9 reactions and 8 genes.
The model file names no subsystems; reactions are grouped by the subsystem or pathway that their identifiers have in BiGG, VMH, KEGG or MetaCyc, so a group may be only a fragment of its pathway.

- ATP + Toxopyrimidine -> ADP + H+ + 4-Amino-5-phosphomethyl-2-methylpyrimidine in the cytosol. ATP:4-amino-5-hydroxymethyl-2-methylpyrimidine 5-phosphotransferase (EC 2.7.1.49), encoded by MCKEEP_17465.
- ATP + H+ + 4-Amino-5-phosphomethyl-2-methylpyrimidine -> ADP + 4-Amino-2-methyl-5-diphosphomethylpyrimidine in the cytosol. ATP:4-amino-2-methyl-5-phosphomethylpyrimidine phosphotransferase (EC 2.7.4.7), encoded by MCKEEP_17465.
- 4-Methyl-5--2-phosphoethyl-thiazole + 4-Amino-2-methyl-5-diphosphomethylpyrimidine -> PPi + Thiamine phosphate in the cytosol. 2-methyl-4-amino-5-hydroxymethylpyrimidine-diphosphate:4-methyl-5-(2-phosphoethyl)-thiazole 2-methyl-4-aminopyridine-5-methenyltransferase (EC 2.5.1.3), encoded by MCKEEP_19425.
- ATP + H+ + Thiamine phosphate -> ADP + TPP in the cytosol. ATP:thiamin-phosphate phosphotransferase (EC 2.7.4.16), encoded by MCKEEP_02065.
- 2 H+ + 4-Amino-2-methyl-5-diphosphomethylpyrimidine + 2-(2-Carboxy-4-methylthiazol-5-yl)ethyl phosphate -> CO2 + PPi + Thiamine phosphate in the cytosol. thiamine-phosphate diphosphorylase (EC 2.5.1.3), encoded by MCKEEP_19425.
- ATP + Thiamin -> AMP + TPP + H+ in the cytosol. ATP:thiamine diphosphotransferase (EC 2.7.6.2), encoded by MCKEEP_00740 or MCKEEP_00740.
- Pyruvate + H+ + Glyceraldehyde3-phosphate -> CO2 + 1-deoxy-D-xylulose5-phosphate in the cytosol. 1-Deoxy-D-xylulose-5-phosphate pyruvate-lyase (carboxylating) (EC 2.2.1.7), encoded by MCKEEP_09670 or MCKEEP_21035.
- (2R,5Z)-4-methyl-5-[2-(phosphonatooxy)ethylidene]-2,5-dihydro-1,3-thiazole-2-carboxylate -> 2-(2-Carboxy-4-methylthiazol-5-yl)ethyl phosphate in the cytosol. 2-(2-carboxy-4-methylthiazol-5-yl)ethyl phosphate isomerase (EC 5.3.99.10), encoded by MCKEEP_19450.
- S-Adenosyl-L-methionine + AIR -> Formate + L-Methionine + H+ + CO + 4-Amino-5-phosphomethyl-2-methylpyrimidine + 5'-Deoxyadenosine in the cytosol. thiC (gene name) (EC 4.1.99.17), encoded by MCKEEP_19435.

Subsystem: Thiamine metabolism